AGORA 1.03 Blautia obeum ATCC 29174: genome-scale metabolic model of Blautia obeum ATCC 29174
AGORA reconstructs the metabolism of human gut microbes semi-automatically (Magnusdottir et al. 2017, PMID 27893703).

The model has 1225 reactions, 1088 metabolites and 747 genes. Metabolites by compartment: cytosol 960, extracellular space 128.

Subsystems (reactions, genes):
- Glycerophospholipid metabolism: 159, 22
- Transport, extracellular: 141, 120
- Exchange/demand reaction: 139, 120
- Fatty acid synthesis: 97, 6
- Cell wall biosynthesis: 55, 25
- Nucleotide interconversion: 51, 32
- Vitamin B12 metabolism: 34, 26
- Folate metabolism: 27, 22
- Glycolysis/gluconeogenesis: 24, 35
- Valine, leucine, and isoleucine metabolism: 22, 14
- Starch and sucrose metabolism: 22, 19
- Pyruvate metabolism: 20, 27
- Peptide metabolism: 18, 2
- NAD metabolism: 18, 13
- Arginine and proline metabolism: 17, 23
- Ubiquinone and other terpenoid-quinone biosynthesis: 17, 0
- Pentose phosphate pathway: 17, 26
- Methionine and cysteine metabolism: 16, 20
- Pyrimidine catabolism: 16, 13
- Glycine, serine, alanine, and threonine metabolism: 14, 19
- Pyrimidine synthesis: 14, 17
- Terpenoid backbone biosynthesis: 14, 13
- Propanoate metabolism: 12, 14
- Vitamin B2 metabolism: 12, 11
- Histidine metabolism: 12, 13
- Citric acid cycle: 12, 8
- CoA synthesis: 11, 11
- Purine catabolism: 11, 14
- Aminosugar metabolism: 11, 18
- Purine synthesis: 11, 10
- Phenylalanine metabolism: 10, 14
- Lysine metabolism: 9, 9
- Alanine and aspartate metabolism: 9, 11
- Galactose metabolism: 9, 12
- Fructose and mannose metabolism: 9, 11
- Pentose and glucuronate interconversions: 8, 9
- Urea cycle: 8, 10
- Thiamine metabolism: 8, 12
- Tryptophan metabolism: 8, 9
- Vitamin B6 metabolism: 7, 5
- Heme synthesis: 7, 5
- Plant polysaccharide degradation: 6, 7
- Glutamate metabolism: 6, 17
- Tyrosine metabolism: 5, 10
- Biotin metabolism: 5, 8
- Sulfur metabolism: 5, 10
- Reactions with no subsystem: 5, 11
- Glyoxylate and dicarboxylate metabolism: 5, 10
- Unassigned: 5, 7
- beta-Alanine metabolism: 4, 6
- Nucleotide salvage pathway: 4, 3
- Cholesterol metabolism: 4, 3
- Inositol phosphate metabolism: 4, 2
- Lipopolysaccharide biosynthesis: 3, 5
- Butanoate metabolism: 2, 1
- Fatty acid oxidation: 2, 3
- Glutathione metabolism: 2, 3
- Ascorbate and aldarate metabolism: 2, 3
- Nucleotide sugar metabolism: 2, 3
- tRNA Charging: 2, 3
- Squalene and cholesterol synthesis: 2, 2
- Aminobenzoate degradation: 1, 1
- Benzoate degradation: 1, 1
- Tetrahydrobiopterin metabolism: 1, 3
- Taurine and hypotaurine metabolism: 1, 3
- O-Glycan degradation: 1, 4
- Nitrogen metabolism: 1, 1
- Oxidative phosphorylation: 1, 1
- Miscellaneous: 1, 0
- Vitamin A metabolism: 1, 4
- Carbon fixation in photosynthetic organisms: 1, 1
- Selenoamino acid metabolism: 1, 1
- Naphthalene degradation: 1, 1
- ROS detoxification: 1, 4
- Bile acid synthesis: 1, 4

Biomass reaction biomass149: 0.0079397 10-Formyltetrahydrofolate + 0.0079397 2-Demethylmenaquinone 8 + 0.0079397 5-Methyltetrahydrofolate + 0.0079397 acyl carrier protein + 0.0018061 Peptidoglycan polymer (n subunits) + 0.0079397 Adenosylcobalamin + 0.0018061 Anteisoheptadecanoyllipoteichoic acid (n=24), linked, unsubstituted + 0.0018061 Anteisoheptadecanoyllipoteichoic acid (n=24), linked, N-acetyl-D-glucosamine + 0.0018061 Anteisoheptadecanoyllipoteichoic acid (n=24), linked, D-alanine substituted + 0.0018061 Anteisoheptadecanoyllipoteichoic acid (n=24), linked, glucose substituted + 0.26756 L-alanine + 0.0079397 S-Adenosyl-L-methionine + 0.1934 L-argininium(1+) + 0.14833 L-asparagine + 0.14833 L-aspartate(1-) + 41.2914 ATP + 0.0079397 calcium(2+) + 0.0079397 Chloride + 0.0085871 cardiolipin (tetraoctadecanoyl, n-C18:0) + 0.0085871 cardiolipin (14-methyl-hexadecanoyl, anteiso-C17) + 0.0085871 cardiolipin (15-methyl-hexadecanoyl, iso-C17) + 0.0079397 Coenzyme A + 0.0079397 Co2+ + 0.026124 CTP + 0.0079397 Cu2+ + 0.056954 L-cysteine + 0.015701 dATP + 0.011175 dCTP + 0.011175 dGTP + DNA replication + 0.015701 dTTP + 0.0079397 Flavin adenine dinucleotide oxidized + 0.0079397 Fe2+ + 0.0079397 Fe3+ + 0.26101 L-glutamine + 0.26101 L-glutamate(1-) + 0.40933 Glycine + 0.0018061 glycerol teichoic acid (n=45), linked, unsubstituted + 0.0018061 glycerol teichoic acid (n=45), linked, D-ala substituted + 0.0018061 glycerol teichoic acid (n=45), linked, glucose substituted + 0.0079397 Reduced glutathione + 0.042403 GTP + 41.257 proton + 0.081948 L-histidine + 0.0018061 Isoheptadecanoyllipoteichoic acid (n=24), linked, unsubstituted + 0.0018061 Isoheptadecanoyllipoteichoic acid (n=24), linked, N-acetyl-D-glucosamine + 0.0018061 Isoheptadecanoyllipoteichoic acid (n=24), linked, D-alanine substituted + 0.0018061 Isoheptadecanoyllipoteichoic acid (n=24), linked, glucose substituted + 0.27043 L-isoleucine + 0.0079397 potassium + 0.34746 L-leucine + 0.3237 L-lysinium(1+) + 0.1135 L-methionine + 0.0079397 magnesium + 0.0079397 Mn2+ + 0.0079397 Menaquinone 8 + 0.0079397 Nicotinamide adenine dinucleotide + 0.0079397 Nicotinamide adenine dinucleotide phosphate + 0.0085871 phosphatidylethanolamine (dioctadecanoyl, n-C18:0) + 0.0085871 Phosphatidylethanolamine (14-methyl-hexadecanoyl, anteiso-C17) + 0.0085871 Phosphatidylethanolamine (15-methyl-hexadecanoyl, iso-C17) + 0.0085871 Phosphatidylglycerol (dioctadecanoyl, n-C18:0) + 0.0085871 Phosphatidylglycerol (14-methyl-hexadecanoyl, anteiso-C17) + 0.0085871 Phosphatidylglycerol (15-methyl-hexadecanoyl, iso-C17) + 0.17619 L-phenylalanine + 0.0079397 Protoheme + 0.16103 L-proline + Protein biosynthesis + 0.0079397 Putrescine + 0.0079397 Pyridoxal 5-phosphate + 0.0079397 Ubiquinone-8 + 0.0079397 Riboflavin + RNA transcription + 0.21675 L-serine + 0.0079397 Siroheme + 0.0079397 sulfate + 0.0079397 Spermidine + 0.0018061 Stearoyllipoteichoic acid (n=24), linked, unsubstituted + 0.0018061 Stearoyllipoteichoic acid (n=24), linked, N-acetyl-D-glucosamine + 0.0018061 Stearoyllipoteichoic acid (n=24), linked, D-alanine substituted + 0.0018061 Stearoyllipoteichoic acid (n=24), linked, glucose substituted + 0.0018061 minor teichoic acid (acetylgalactosamine glucose phosphate, n=30) + 0.0079397 5,6,7,8-Tetrahydrofolate + 0.0079397 Thiamine diphosphate + 0.18684 L-threonine + 0.054496 L-tryptophan + 0.11104 L-tyrosine + 0.0018061 Undecaprenyl diphosphate + 0.028225 UTP + 0.30772 L-valine + 0.0079397 Zinc => 0.0072242 Peptidoglycan polymer (n-1 subunits) + 41.257 ADP + 0.0079397 apoprotein + Produced biomass + 0.0079397 Cobinamide + 0.0079397 5,6-Dimethylbenzimidazole + 45.354 Water + 41.2491 hydrogenphosphate + 0.1849 Diphosphate